Metabolic pathways - Sulfitobacter indolifex (part 5 of 9)
KEGG pathway sinl01100
Organism: Sulfitobacter indolifex (Prokaryotes > Bacteria > Alphaproteobacteria > Sulfitobacter)
Projected from a reference pathway through KEGG orthologs, so not all of it need apply to this organism.

NAD biosynthesis, tryptophan => quinolinate => NAD (module M00912, partly present):
(5) 3-Hydroxyanthranilate <=> 2-Amino-3-carboxymuconate semialdehyde. Reaction R02665. No gene is listed for this step.
(6) 2-Amino-3-carboxymuconate semialdehyde <=> Quinolinate. Quinolinate + H2O <=> 2-Amino-3-carboxymuconate semialdehyde (R04293). Non-enzymatic.
(7) Quinolinate <=> Nicotinate D-ribonucleotide. Reaction R03348 (nadC), as in step 3 of module M00115.
(8) Nicotinate D-ribonucleotide <=> Deamino-NAD+. Reaction R03005 (nadD), as in step 4 of module M00115.
(9) Deamino-NAD+ <=> NAD+. Reaction R00189 (nadE_1), as in step 5 of module M00115. Alternatively: Reaction R00257 (nadE_2), as in step 5 of module M00115.

Tyrosine degradation, tyrosine => homogentisate (module M00044, partly present):
(1) L-Tyrosine <=> 3-(4-Hydroxyphenyl)pyruvate. L-Tyrosine + 2-Oxoglutarate <=> 3-(4-Hydroxyphenyl)pyruvate + L-Glutamate (R00734, EC 2.6.1.1, 2.6.1.9). Catalysed by aspartate aminotransferase: DSM14862_00954, aspB (DSM14862_03574); aspartate aminotransferase: tyrB (DSM14862_00333); histidinol-phosphate aminotransferase: hisC_1, hisC_2.
(2) 3-(4-Hydroxyphenyl)pyruvate <=> Homogentisate. 3-(4-Hydroxyphenyl)pyruvate + Oxygen <=> Homogentisate + CO2 (R02521, EC 1.13.11.27). Catalysed by 4-hydroxyphenylpyruvate dioxygenase: hpd (DSM14862_02139).
(3) Homogentisate <=> 4-Maleylacetoacetate. Homogentisate + Oxygen <=> 4-Maleylacetoacetate (R02519, EC 1.13.11.5). Catalysed by homogentisate 1,2-dioxygenase: hmgA (DSM14862_02990).
(4) 4-Maleylacetoacetate <=> 4-Fumarylacetoacetate (R03181, EC 5.2.1.2). Catalysed by maleylacetoacetate isomerase: nagL (DSM14862_00137).
(5) 4-Fumarylacetoacetate <=> Acetoacetate + Fumarate. Acetoacetate + Fumarate <=> 4-Fumarylacetoacetate + H2O (R01364, EC 3.7.1.2). Catalysed by fumarylacetoacetase: DSM14862_02991.

Ubiquinone biosynthesis, prokaryotes, chorismate (+ polyprenyl-PP) => ubiquinol (module M00117, partly present):
(1) Chorismate <=> 4-Hydroxybenzoate. Reaction R01302. No gene is listed for this step.
(2) 4-Hydroxybenzoate + all-trans-Polyprenyl diphosphate <=> 4-Hydroxy-3-polyprenylbenzoate. all-trans-Polyprenyl diphosphate + 4-Hydroxybenzoate <=> 4-Hydroxy-3-polyprenylbenzoate + Diphosphate (R05000, EC 2.5.1.39). Catalysed by 4-hydroxybenzoate polyprenyltransferase: ubiA (DSM14862_00614).
(3) 4-Hydroxy-3-polyprenylbenzoate <=> 2-Polyprenylphenol. Reaction R04985. No gene is listed for this step.
(4) 2-Polyprenylphenol <=> 2-Polyprenyl-6-hydroxyphenol. Reaction R08768. No gene is listed for this step.
(5) 2-Polyprenyl-6-hydroxyphenol <=> 2-Polyprenyl-6-methoxyphenol. 2-Polyprenyl-6-hydroxyphenol + S-Adenosyl-L-methionine <=> 2-Polyprenyl-6-methoxyphenol + S-Adenosyl-L-homocysteine (R08769, EC 2.1.1.222). Catalysed by 2-polyprenyl-6-hydroxyphenyl methylase / 3-demethylubiquinone-9 3-methyltransferase: ubiG (DSM14862_00042).
(6) 2-Polyprenyl-6-methoxyphenol <=> 2-Methoxy-6-all-trans-polyprenyl-1,4-benzoquinol. 2-Polyprenyl-6-methoxyphenol + Oxygen <=> 2-Methoxy-6-all-trans-polyprenyl-1,4-benzoquinol + H2O (R12658, EC 1.14.13.-). Catalysed by 2-octaprenyl-6-methoxyphenol hydroxylase: ubiH (DSM14862_00408), ubiI (DSM14862_01074).
(7) 2-Methoxy-6-all-trans-polyprenyl-1,4-benzoquinol <=> 5-Methoxy-2-methyl-3-(all-trans-polyprenyl)benzene-1,4-diol. S-Adenosyl-L-methionine + 2-Methoxy-6-all-trans-polyprenyl-1,4-benzoquinol <=> S-Adenosyl-L-homocysteine + 5-Methoxy-2-methyl-3-(all-trans-polyprenyl)benzene-1,4-diol (R09737, EC 2.1.1.201). Catalysed by demethylmenaquinone methyltransferase / 2-methoxy-6-polyprenyl-1,4-benzoquinol methylase: ubiE (DSM14862_03250).
(8) 5-Methoxy-2-methyl-3-(all-trans-polyprenyl)benzene-1,4-diol <=> 3-Demethylubiquinol. Reaction R12067. No gene is listed for this step.
(9) 3-Demethylubiquinol <=> Ubiquinol. S-Adenosyl-L-methionine + 3-Demethylubiquinol <=> S-Adenosyl-L-homocysteine + Ubiquinol (R12657, EC 2.1.1.64). Catalysed by 2-polyprenyl-6-hydroxyphenyl methylase / 3-demethylubiquinone-9 3-methyltransferase: ubiG.

Pyridoxal phosphate biosynthesis, erythrose-4P => pyridoxal-P (module M00124, partly present):
(1) D-Erythrose 4-phosphate <=> 4-Phospho-D-erythronate. Reaction R01825. No gene is listed for this step.
(2) 4-Phospho-D-erythronate <=> 2-Oxo-3-hydroxy-4-phosphobutanoate. Reaction R04210. No gene is listed for this step.
(3) 2-Oxo-3-hydroxy-4-phosphobutanoate <=> O-Phospho-4-hydroxy-L-threonine. O-Phospho-4-hydroxy-L-threonine + 2-Oxoglutarate <=> 2-Oxo-3-hydroxy-4-phosphobutanoate + L-Glutamate (R05085, EC 2.6.1.52). Catalysed by phosphoserine aminotransferase: serC.
(4) O-Phospho-4-hydroxy-L-threonine <=> 2-Amino-3-oxo-4-phosphonooxybutyrate. O-Phospho-4-hydroxy-L-threonine + NAD+ <=> 2-Amino-3-oxo-4-phosphonooxybutyrate + NADH + H+ (R05681, EC 1.1.1.262). Catalysed by 4-hydroxythreonine-4-phosphate dehydrogenase: pdxA (DSM14862_01623), pdxA2 (DSM14862_02693).
(5) 2-Amino-3-oxo-4-phosphonooxybutyrate <=> 3-Amino-2-oxopropyl phosphate. 2-Amino-3-oxo-4-phosphonooxybutyrate <=> 3-Amino-2-oxopropyl phosphate + CO2 (R07406, EC 1.1.1.262). Catalysed by 4-hydroxythreonine-4-phosphate dehydrogenase: pdxA, pdxA2.
(6) 3-Amino-2-oxopropyl phosphate <=> Pyridoxine phosphate. 3-Amino-2-oxopropyl phosphate + 1-Deoxy-D-xylulose 5-phosphate <=> Pyridoxine phosphate + Orthophosphate + 2 H2O (R05838, EC 2.6.99.2). Catalysed by pyridoxine 5-phosphate synthase: pdxJ (DSM14862_03076).
(7) Pyridoxine phosphate <=> Pyridoxal phosphate. Pyridoxine phosphate + Oxygen <=> Hydrogen peroxide + Pyridoxal phosphate (R00278, EC 1.4.3.5). Catalysed by pyridoxamine 5'-phosphate oxidase: pdxH (DSM14862_01726).

Betaine degradation, bacteria, betaine => pyruvate (module M00975, partly present):
(1) Betaine <=> N,N-Dimethylglycine. Reaction R13016. No gene is listed for this step.
(2) N,N-Dimethylglycine <=> Sarcosine. N,N-Dimethylglycine + Tetrahydrofolate + Electron-transferring flavoprotein <=> Sarcosine + 5,10-Methylenetetrahydrofolate + Reduced electron-transferring flavoprotein (R01565, EC 1.5.8.4). Catalysed by dimethylglycine dehydrogenase: abo_1 (DSM14862_01486), abo_3 (DSM14862_01603), abo_4 (DSM14862_02797).
(3) Sarcosine <=> Glycine. Sarcosine + H2O + Oxygen <=> Glycine + Formaldehyde + Hydrogen peroxide (R00610, EC 1.5.3.1). Catalysed by sarcosine oxidase, subunit alpha: soxA_2 (DSM14862_02043); sarcosine oxidase, subunit beta: soxB_2 (DSM14862_02046); sarcosine oxidase, subunit delta: soxD_1 (DSM14862_02044); sarcosine oxidase, subunit gamma: DSM14862_02042, DSM14862_02194. Alternatively: Sarcosine + Tetrahydrofolate + Oxygen <=> Glycine + 5,10-Methylenetetrahydrofolate + Hydrogen peroxide (R12967, EC 1.5.3.24). Catalysed by sarcosine oxidase, subunit alpha: soxA_2; sarcosine oxidase, subunit beta: soxB_2; sarcosine oxidase, subunit delta: soxD_1; sarcosine oxidase, subunit gamma: DSM14862_02042, DSM14862_02194.
(4) Glycine <=> L-Serine. Reaction R00945 (glyA2), as in step 1 of module M00140.
(5) L-Serine <=> Pyruvate. L-Serine <=> Pyruvate + Ammonia (R00220, EC 4.3.1.17, 4.3.1.19). Catalysed by L-serine dehydratase: tdcG (DSM14862_01034); threonine dehydratase: ilvA (DSM14862_00061), psdht (DSM14862_00450), thadh (DSM14862_02350), tdcB (DSM14862_04000).

GABA (gamma-Aminobutyrate) shunt (module M00027, partly present):
(1) L-Glutamate <=> 4-Aminobutanoate. Reaction R00261. No gene is listed for this step.
(2) 4-Aminobutanoate <=> Succinate semialdehyde. 4-Aminobutanoate + 2-Oxoglutarate <=> Succinate semialdehyde + L-Glutamate (R01648, EC 2.6.1.19). Catalysed by 4-aminobutyrate aminotransferase / (S)-3-amino-2-methylpropionate transaminase / 5-aminovalerate transaminase: davT. Alternatively: 4-Aminobutanoate + Pyruvate <=> Succinate semialdehyde + L-Alanine (R10178, EC 2.6.1.96). Catalysed by 4-aminobutyrate---pyruvate transaminase: spuC_3 (DSM14862_04268), spuC_4 (DSM14862_04320).
(3) Succinate semialdehyde <=> Succinate. Succinate semialdehyde + NAD+ + H2O <=> Succinate + NADH + H+ (R00713, EC 1.2.1.16). Catalysed by succinate-semialdehyde dehydrogenase / glutarate-semialdehyde dehydrogenase: davD, sad_2, araE. Alternatively: Succinate semialdehyde + NADP+ + H2O <=> Succinate + NADPH + H+ (R00714, EC 1.2.1.16, 1.2.1.79). Catalysed by succinate-semialdehyde dehydrogenase / glutarate-semialdehyde dehydrogenase: davD, sad_2, araE.

Galactonate degradation, De Ley-Doudoroff pathway, galactonate => glycerate-3P (module M00552, partly present):
(1) D-Galactonate <=> 2-Dehydro-3-deoxy-D-galactonate. D-Galactonate <=> 2-Dehydro-3-deoxy-D-galactonate + H2O (R03033, EC 4.2.1.6). Catalysed by galactonate dehydratase: dgoD (DSM14862_00760).
(2) 2-Dehydro-3-deoxy-D-galactonate <=> 2-Dehydro-3-deoxy-6-phospho-D-galactonate. ATP + 2-Dehydro-3-deoxy-D-galactonate <=> ADP + 2-Dehydro-3-deoxy-6-phospho-D-galactonate (R03387, EC 2.7.1.58). Catalysed by 2-dehydro-3-deoxygalactonokinase: dgoK1 (DSM14862_01908).
(3) 2-Dehydro-3-deoxy-6-phospho-D-galactonate <=> D-Glyceraldehyde 3-phosphate. Reaction R01064. No gene is listed for this step.
(4) D-Glyceraldehyde 3-phosphate <=> 3-Phospho-D-glyceroyl phosphate. Reaction R01061 (gap, gapA), as in step 5 of module M00003.
(5) 3-Phospho-D-glyceroyl phosphate <=> 3-Phospho-D-glycerate. Reaction R01512 (pgk), as in step 4 of module M00003.

Phenylalanine biosynthesis, chorismate => phenylpyruvate => phenylalanine (module M00024, partly present):
(1) Chorismate <=> Prephenate (R01715, EC 5.4.99.5). Catalysed by chorismate mutase: DSM14862_02976.
(2) Prephenate <=> Phenylpyruvate. Prephenate <=> Phenylpyruvate + H2O + CO2 (R01373, EC 4.2.1.51). Catalysed by prephenate dehydratase: pheA (DSM14862_03011).
(3) Phenylpyruvate <=> L-Phenylalanine. L-Phenylalanine + 2-Oxoglutarate <=> Phenylpyruvate + L-Glutamate (R00694, EC 2.6.1.1, 2.6.1.9). Catalysed by aspartate aminotransferase: DSM14862_00954, aspB; aspartate aminotransferase: tyrB; histidinol-phosphate aminotransferase: hisC_1, hisC_2.

CMP-KDO biosynthesis, ribulose-5P => CMP-KDO (module M00063, partly present):
(1) D-Ribulose 5-phosphate <=> D-Arabinose 5-phosphate. D-Arabinose 5-phosphate <=> D-Ribulose 5-phosphate (R01530, EC 5.3.1.13). Catalysed by arabinose-5-phosphate isomerase: kdsD (DSM14862_00182).
(2) D-Arabinose 5-phosphate <=> 3-Deoxy-D-manno-octulosonate 8-phosphate. 3-Deoxy-D-manno-octulosonate 8-phosphate + Orthophosphate <=> Phosphoenolpyruvate + D-Arabinose 5-phosphate + H2O (R03254, EC 2.5.1.55). Catalysed by 2-dehydro-3-deoxyphosphooctonate aldolase (KDO 8-P synthase): kdsA (DSM14862_02315).
(3) 3-Deoxy-D-manno-octulosonate 8-phosphate <=> 3-Deoxy-D-manno-octulosonate. Reaction R03350. No gene is listed for this step.
(4) 3-Deoxy-D-manno-octulosonate <=> CMP-3-deoxy-D-manno-octulosonate. CTP + 3-Deoxy-D-manno-octulosonate <=> Diphosphate + CMP-3-deoxy-D-manno-octulosonate (R03351, EC 2.7.7.38). Catalysed by 3-deoxy-manno-octulosonate cytidylyltransferase (CMP-KDO synthetase): kdsB (DSM14862_00019).

Isoleucine biosynthesis, pyruvate => 2-oxobutanoate (module M00535, partly present):
(1) Pyruvate <=> (R)-2-Methylmalate. Reaction R07399. No gene is listed for this step.
(2) (R)-2-Methylmalate <=> 2-Methylmaleate. (R)-2-Methylmalate <=> 2-Methylmaleate + H2O (R03896, EC 4.2.1.35). Catalysed by 3-isopropylmalate/(R)-2-methylmalate dehydratase large subunit: leuC; 3-isopropylmalate/(R)-2-methylmalate dehydratase small subunit: leuD1.
(3) 2-Methylmaleate <=> D-erythro-3-Methylmalate. 2-Methylmaleate + H2O <=> D-erythro-3-Methylmalate (R03898, EC 4.2.1.35). Catalysed by 3-isopropylmalate/(R)-2-methylmalate dehydratase large subunit: leuC; 3-isopropylmalate/(R)-2-methylmalate dehydratase small subunit: leuD1.
(4) D-erythro-3-Methylmalate <=> 2-Oxobutanoate. 2-Oxobutanoate + CO2 + NADH + H+ <=> D-erythro-3-Methylmalate + NAD+ (R00994, EC 1.1.1.85). Catalysed by 3-isopropylmalate dehydrogenase: leuB.

Hydroxyproline degradation, trans-4-hydroxy-L-proline => 2-oxoglutarate (module M00948, partly present):
(1) Hydroxyproline <=> cis-4-Hydroxy-D-proline (R03296, EC 5.1.1.8). Catalysed by 4-hydroxyproline epimerase: DSM14862_03937.
(2) cis-4-Hydroxy-D-proline <=> 1-Pyrroline-4-hydroxy-2-carboxylate. Reaction R11428. No gene is listed for this step.
(3) 1-Pyrroline-4-hydroxy-2-carboxylate <=> 2,5-Dioxopentanoate. 1-Pyrroline-4-hydroxy-2-carboxylate + H2O <=> 2,5-Dioxopentanoate + Ammonia (R02280, EC 3.5.4.22). Catalysed by 1-pyrroline-4-hydroxy-2-carboxylate deaminase: dapA_4 (DSM14862_03886).
(4) 2,5-Dioxopentanoate <=> 2-Oxoglutarate. 2,5-Dioxopentanoate + NADP+ + H2O <=> 2-Oxoglutarate + NADPH + H+ (R00264, EC 1.2.1.26, 1.2.1.3). Catalysed by aldehyde dehydrogenase (NAD+): aldA (DSM14862_00442), ald_1 (DSM14862_01305), betB_2 (DSM14862_03867); 2,5-dioxopentanoate dehydrogenase: aldH (DSM14862_02387), DSM14862_03931, DSM14862_03976.

Thiamine salvage pathway, HMP/HET => TMP (module M00899, partly present):
(1) 5-(2-Hydroxyethyl)-4-methylthiazole <=> 4-Methyl-5-(2-phosphooxyethyl)thiazole. Reaction R04448. No gene is listed for this step.
(2) New starting compound: 4-Amino-5-hydroxymethyl-2-methylpyrimidine <=> 4-Amino-2-methyl-5-(phosphooxymethyl)pyrimidine. ATP + 4-Amino-5-hydroxymethyl-2-methylpyrimidine <=> ADP + 4-Amino-2-methyl-5-(phosphooxymethyl)pyrimidine (R03471, EC 2.7.1.49). Catalysed by hydroxymethylpyrimidine/phosphomethylpyrimidine kinase: thiD (DSM14862_01938).
(3) 4-Amino-2-methyl-5-(phosphooxymethyl)pyrimidine <=> 4-Amino-5-hydroxymethyl-2-methylpyrimidine diphosphate. ATP + 4-Amino-2-methyl-5-(phosphooxymethyl)pyrimidine <=> ADP + 4-Amino-5-hydroxymethyl-2-methylpyrimidine diphosphate (R04509, EC 2.7.4.7). Catalysed by hydroxymethylpyrimidine/phosphomethylpyrimidine kinase: thiD.
(4) 4-Amino-5-hydroxymethyl-2-methylpyrimidine diphosphate + 4-Methyl-5-(2-phosphooxyethyl)thiazole <=> Thiamin monophosphate. 4-Amino-5-hydroxymethyl-2-methylpyrimidine diphosphate + 4-Methyl-5-(2-phosphooxyethyl)thiazole <=> Diphosphate + Thiamin monophosphate (R03223, EC 2.5.1.3). Catalysed by thiamine-phosphate pyrophosphorylase: thiE_1 (DSM14862_01421), thiE_2 (DSM14862_01942).

Dimethylsulfoniopropionate (DMSP) degradation, demethylation pathway, DMSP => methanethiol (module M00990, partly present):
(1) S,S-Dimethyl-beta-propiothetin <=> 3-(Methylthio)propanoate. S,S-Dimethyl-beta-propiothetin + Tetrahydrofolate <=> 3-(Methylthio)propanoate + 5-Methyltetrahydrofolate (R10333, EC 2.1.1.269). Catalysed by dimethylsulfoniopropionate demethylase: dmdA (DSM14862_01560).
(2) 3-(Methylthio)propanoate <=> 3-(Methylthio)propanoyl-CoA. ATP + 3-(Methylthio)propanoate + CoA <=> AMP + Diphosphate + 3-(Methylthio)propanoyl-CoA (R10820, EC 6.2.1.44). Catalysed by 3-(methylthio)propionyl---CoA ligase: DSM14862_00734, dmdB (DSM14862_01432).
(3) 3-(Methylthio)propanoyl-CoA <=> 3-(Methylthio)acryloyl-CoA. 3-(Methylthio)propanoyl-CoA + Acceptor <=> 3-(Methylthio)acryloyl-CoA + Reduced acceptor (R11130, EC 1.3.99.41). Catalysed by 3-(methylsulfanyl)propanoyl-CoA dehydrogenase: dmdC_1 (DSM14862_00629), dmdC_2 (DSM14862_00743).
(4) 3-(Methylthio)acryloyl-CoA <=> Methanethiol + Acetaldehyde. Reaction R10936. No gene is listed for this step.

UDP-MurNAc biosynthesis, anhMurNAc => UDP-MurNAc (module M00996, partly present):
(1) 1,6-Anhydro-N-acetyl-beta-muramate <=> N-Acetylmuramic acid 6-phosphate. ATP + 1,6-Anhydro-N-acetyl-beta-muramate + H2O <=> ADP + N-Acetylmuramic acid 6-phosphate (R12755, EC 2.7.1.170). Catalysed by anhydro-N-acetylmuramic acid kinase: anmK (DSM14862_01645).
(2) N-Acetylmuramic acid 6-phosphate <=> N-Acetylmuramate. Reaction R11785. No gene is listed for this step.
(3) N-Acetylmuramate <=> N-Acetylmuramic acid alpha-1-phosphate. N-Acetylmuramate + ATP <=> N-Acetylmuramic acid alpha-1-phosphate + ADP (R11024, EC 2.7.1.221). Catalysed by N-acetylmuramate 1-kinase: amgK (DSM14862_00097).
(4) N-Acetylmuramic acid alpha-1-phosphate <=> UDP-N-acetylmuramate. N-Acetylmuramic acid alpha-1-phosphate + UTP <=> UDP-N-acetylmuramate + Diphosphate (R11025, EC 2.7.7.99). Catalysed by N-acetyl-alpha-D-muramate 1-phosphate uridylyltransferase: murU (DSM14862_00096).

Methionine degradation (module M00035, partly present):
(1) L-Methionine <=> S-Adenosyl-L-methionine. Orthophosphate + Diphosphate + S-Adenosyl-L-methionine <=> ATP + L-Methionine + H2O (R00177, EC 2.5.1.6). Catalysed by S-adenosylmethionine synthetase: metK (DSM14862_02326).
(2) S-Adenosyl-L-methionine <=> S-Adenosyl-L-homocysteine. Reaction R04858. No gene is listed for this step.
(3) S-Adenosyl-L-homocysteine <=> L-Homocysteine. S-Adenosyl-L-homocysteine + H2O <=> Adenosine + L-Homocysteine (R00192, EC 3.13.2.1). Catalysed by adenosylhomocysteinase: ahcY (DSM14862_00106).
(4) L-Serine + L-Homocysteine <=> L-Cystathionine. Reaction R01290. No gene is listed for this step.

GABA biosynthesis, eukaryotes, putrescine => GABA (module M00135, partly present):
(1) Putrescine <=> N-Acetylputrescine. Reaction R01156. No gene is listed for this step.
(2) N-Acetylputrescine <=> N4-Acetylaminobutanal. N-Acetylputrescine + H2O + Oxygen <=> N4-Acetylaminobutanal + Ammonia + Hydrogen peroxide (R04025, EC 1.4.3.4). Catalysed by monoamine oxidase: rebO (DSM14862_03560).
(3) N4-Acetylaminobutanal <=> 4-Acetamidobutanoate. N4-Acetylaminobutanal + NAD+ + H2O <=> 4-Acetamidobutanoate + NADH + H+ (R05050, EC 1.2.1.3). Catalysed by aldehyde dehydrogenase (NAD+): aldA, ald_1, betB_2.
(4) 4-Acetamidobutanoate <=> 4-Aminobutanoate. Reaction R01987. No gene is listed for this step.

Catechol ortho-cleavage, catechol => 3-oxoadipate (module M00568, partly present):
(1) Catechol <=> cis,cis-Muconate. Reaction R00817. No gene is listed for this step.
(2) cis,cis-Muconate <=> (S)-5-Oxo-2,5-dihydrofuran-2-acetate. Reaction R06989. No gene is listed for this step.
(3) (S)-5-Oxo-2,5-dihydrofuran-2-acetate <=> 2-Oxo-2,3-dihydrofuran-5-acetate (R06990, EC 5.3.3.4). Catalysed by muconolactone D-isomerase: catC_1 (DSM14862_03391), catC_2 (DSM14862_03716).
(4) 2-Oxo-2,3-dihydrofuran-5-acetate <=> 3-Oxoadipate. 2-Oxo-2,3-dihydrofuran-5-acetate + H2O <=> 3-Oxoadipate (R02991, EC 3.1.1.24). Catalysed by 3-oxoadipate enol-lactonase: catD_1 (DSM14862_02351), catD_2 (DSM14862_03396), catD_3 (DSM14862_03711).

UDP-GalNAcA biosynthesis, UDP-GlcNAc => UDP-GalNAcA (module M01036, partly present):
(1) UDP-N-acetyl-alpha-D-glucosamine <=> UDP-N-acetyl-2-amino-2-deoxy-D-glucuronate. UDP-N-acetyl-alpha-D-glucosamine + 2 NAD+ + H2O <=> UDP-N-acetyl-2-amino-2-deoxy-D-glucuronate + 2 NADH + 2 H+ (R00421, EC 1.1.1.136). Catalysed by UDP-N-acetyl-D-glucosamine/UDP-N-acetyl-D-galactosamine dehydrogenase: wbpA_1 (DSM14862_03279), wbpA_2 (DSM14862_03535).
(2) UDP-N-acetyl-2-amino-2-deoxy-D-glucuronate <=> UDP-N-acetyl-D-galactosaminuronic acid. Reaction R08706. No gene is listed for this step.
(3) From the substrate of step 1: UDP-N-acetyl-alpha-D-glucosamine <=> UDP-N-acetyl-D-galactosamine. Reaction R00418. No gene is listed for this step.
(4) UDP-N-acetyl-D-galactosamine <=> UDP-N-acetyl-D-galactosaminuronic acid. UDP-N-acetyl-D-galactosamine + 2 NAD+ + H2O <=> UDP-N-acetyl-D-galactosaminuronic acid + 2 NADH + 2 H+ (R06894, EC 1.1.1.-). Catalysed by UDP-N-acetyl-D-glucosamine/UDP-N-acetyl-D-galactosamine dehydrogenase: wbpA_1, wbpA_2.

Further reactions:
(25R)-3alpha,7alpha,12alpha-Trihydroxy-5beta-cholestan-26-oyl-CoA <=> (25S)-3alpha,7alpha,12alpha-Trihydroxy-5beta-cholestan-26-oyl-CoA (R08734, EC 5.1.99.4). Catalysed by alpha-methylacyl-CoA racemase: yfdE (DSM14862_00168).
(25R)-3alpha,7alpha-Dihydroxy-5beta-cholestanoyl-CoA <=> (25S)-3alpha,7alpha-Dihydroxy-5beta-cholestanoyl-CoA (R08739, EC 5.1.99.4). Catalysed by alpha-methylacyl-CoA racemase: yfdE.
Catechol <=> 2-Hydroxymuconate semialdehyde. Catechol + Oxygen <=> 2-Hydroxymuconate semialdehyde (R00816, EC 1.13.11.2). Catalysed by catechol 2,3-dioxygenase: catE (DSM14862_02920).
4-Methylcatechol <=> 2-Hydroxy-5-methyl-cis,cis-muconic semialdehyde. 4-Methylcatechol + Oxygen <=> 2-Hydroxy-5-methyl-cis,cis-muconic semialdehyde (R05295, EC 1.13.11.2). Catalysed by catechol 2,3-dioxygenase: catE.
3-Oxo-OPC8-CoA <=> OPC6-CoA. OPC6-CoA + Acetyl-CoA <=> CoA + 3-Oxo-OPC8-CoA (R07891, EC 2.3.1.16). Catalysed by acetyl-CoA acyltransferase: fadA_2.
3-Oxo-OPC6-CoA <=> OPC4-CoA. OPC4-CoA + Acetyl-CoA <=> CoA + 3-Oxo-OPC6-CoA (R07895, EC 2.3.1.16). Catalysed by acetyl-CoA acyltransferase: fadA_2.
3-Oxo-OPC4-CoA <=> (+)-7-Isojasmonic acid CoA. (+)-7-Isojasmonic acid CoA + Acetyl-CoA <=> CoA + 3-Oxo-OPC4-CoA (R07899, EC 2.3.1.16). Catalysed by acetyl-CoA acyltransferase: fadA_2.
Pyruvate <=> Oxaloacetate. ATP + Pyruvate + HCO3- <=> ADP + Orthophosphate + Oxaloacetate (R00344, EC 6.4.1.1). Catalysed by pyruvate carboxylase: cfiB (DSM14862_01081).
2-Oxoglutarate <=> L-Glutamate. L-Glutamate + NADP+ + H2O <=> 2-Oxoglutarate + Ammonia + NADPH + H+ (R00248, EC 1.4.1.13, 1.4.1.3). Catalysed by glutamate dehydrogenase (NAD(P)+): gdhA (DSM14862_02198); glutamate synthase (NADPH) large chain: gltB (DSM14862_00233); glutamate synthase (NADPH) small chain: gltD (DSM14862_00230).
5'-Methylthioadenosine <=> S-Methyl-5-thio-D-ribose 1-phosphate. 5'-Methylthioadenosine + Orthophosphate <=> Adenine + S-Methyl-5-thio-D-ribose 1-phosphate (R01402, EC 2.4.2.28). Catalysed by 5'-methylthioadenosine phosphorylase: mtnP (DSM14862_00831); purine-nucleoside/S-methyl-5'-thioadenosine phosphorylase / adenosine deaminase: yfiH.
Geranylgeranyl diphosphate <=> Prephytoene diphosphate. 2 Geranylgeranyl diphosphate <=> Diphosphate + Prephytoene diphosphate (R02065, EC 2.5.1.32). Catalysed by 15-cis-phytoene synthase: DSM14862_01678.
Prephytoene diphosphate <=> 15-cis-Phytoene. Prephytoene diphosphate <=> Diphosphate + 15-cis-Phytoene (R04218, EC 2.5.1.32). Catalysed by 15-cis-phytoene synthase: DSM14862_01678.
Phosphoenolpyruvate <=> Pyruvate. ATP + Pyruvate <=> ADP + Phosphoenolpyruvate (R00200, EC 2.7.1.40). Catalysed by pyruvate kinase: ttuE (DSM14862_03048).
(1R,6R)-6-Hydroxy-2-succinylcyclohexa-2,4-diene-1-carboxylate <=> 2-Succinylbenzoate. 2-Succinylbenzoate + H2O <=> (1R,6R)-6-Hydroxy-2-succinylcyclohexa-2,4-diene-1-carboxylate (R04031, EC 4.2.1.113). Catalysed by o-succinylbenzoate synthase: menC (DSM14862_04133).
Delta1-Piperideine-2-carboxylate <=> L-Pipecolate. L-Pipecolate + NADP+ <=> Delta1-Piperideine-2-carboxylate + NADPH + H+ (R02203, EC 1.5.1.21). Catalysed by delta1-piperideine-2-carboxylate reductase: DSM14862_03930.
L-Pipecolate <=> (S)-2,3,4,5-Tetrahydropyridine-2-carboxylate. (S)-2,3,4,5-Tetrahydropyridine-2-carboxylate <=> L-Pipecolate (R08414). Catalysed by L-pipecolate oxidase: puuB_5 (DSM14862_03573).
L-2-Aminoadipate 6-semialdehyde <=> L-2-Aminoadipate (R13037). Catalysed by L-aminoadipate-semialdehyde dehydrogenase: gabD_2 (DSM14862_03575).
2-Oxoadipate <=> (R)-2-Hydroxyglutarate. 2-Oxoadipate + Oxygen <=> (R)-2-Hydroxyglutarate + CO2 (R13011, EC 1.13.11.93). Catalysed by 2-oxoadipate dioxygenase/decarboxylase: DSM14862_03576.
D-Glycerate <=> 2-Phospho-D-glycerate. D-Glycerate + ATP <=> 2-Phospho-D-glycerate + ADP (R08572, EC 2.7.1.165). Catalysed by glycerate 2-kinase: ttuD (DSM14862_02355).
N6-(L-1,3-Dicarboxypropyl)-L-lysine <=> L-Lysine. N6-(L-1,3-Dicarboxypropyl)-L-lysine + NAD+ + H2O <=> L-Lysine + 2-Oxoglutarate + NADH + H+ (R00715, EC 1.5.1.7). Catalysed by saccharopine dehydrogenase (NAD+, L-lysine forming): DSM14862_00456.
1-Deoxy-D-xylulose 5-phosphate + Iminoglycine + Thiocarboxy-[sulfur-carrier protein] <=> 2-[(2R,5Z)-2-Carboxy-4-methylthiazol-5(2H)-ylidene]ethyl phosphate. 1-Deoxy-D-xylulose 5-phosphate + Iminoglycine + Thiocarboxy-[sulfur-carrier protein] <=> 2-[(2R,5Z)-2-Carboxy-4-methylthiazol-5(2H)-ylidene]ethyl phosphate + Sulfur-carrier protein + 2 H2O (R10247, EC 2.8.1.10). Catalysed by thiazole synthase: thiG (DSM14862_01941).
4-Amino-5-hydroxymethyl-2-methylpyrimidine diphosphate + 2-(2-Carboxy-4-methylthiazol-5-yl)ethyl phosphate <=> Thiamin monophosphate. 4-Amino-5-hydroxymethyl-2-methylpyrimidine diphosphate + 2-(2-Carboxy-4-methylthiazol-5-yl)ethyl phosphate <=> Thiamin monophosphate + Diphosphate + CO2 (R10712, EC 2.5.1.3). Catalysed by thiamine-phosphate pyrophosphorylase: thiE_1, thiE_2.
Demethylmenaquinol <=> Menaquinol. Demethylmenaquinol + S-Adenosyl-L-methionine <=> Menaquinol + S-Adenosyl-L-homocysteine (R09736, EC 2.1.1.163). Catalysed by demethylmenaquinone methyltransferase / 2-methoxy-6-polyprenyl-1,4-benzoquinol methylase: ubiE.
D-Xylulose <=> D-Xylulose 5-phosphate. ATP + D-Xylulose <=> ADP + D-Xylulose 5-phosphate (R01639, EC 2.7.1.17). Catalysed by xylulokinase: xylB (DSM14862_03499).
trans-Cinnamate <=> cis-3-(3-Carboxyethenyl)-3,5-cyclohexadiene-1,2-diol. trans-Cinnamate + Oxygen + NADH + H+ <=> cis-3-(3-Carboxyethenyl)-3,5-cyclohexadiene-1,2-diol + NAD+ (R06783, EC 1.14.12.19). Catalysed by 3-phenylpropionate/trans-cinnamate dioxygenase ferredoxin reductase component: fdr (DSM14862_00345).
trans-3-Hydroxycinnamate <=> trans-2,3-Dihydroxycinnamate. trans-3-Hydroxycinnamate + Oxygen + NADH + H+ <=> trans-2,3-Dihydroxycinnamate + H2O + NAD+ (R06787, EC 1.14.13.127). Catalysed by 3-(3-hydroxy-phenyl)propionate hydroxylase: otcC (DSM14862_02994).
Coproporphyrin III <=> Fe-coproporphyrin III. Fe-coproporphyrin III + 2 H+ <=> Coproporphyrin III + Fe2+ (R11329, EC 4.99.1.9). Catalysed by protoporphyrin/coproporphyrin ferrochelatase: hemH.
Glycine <=> Iminoglycine. Glycine + Oxygen <=> Iminoglycine + Hydrogen peroxide (R07463, EC 1.4.3.19). Catalysed by glycine oxidase: DSM14862_01939, thiO (DSM14862_03116).
(Z)-But-2-ene-1,2,3-tricarboxylate <=> (2S,3R)-3-Hydroxybutane-1,2,3-tricarboxylate. (2S,3R)-3-Hydroxybutane-1,2,3-tricarboxylate <=> (Z)-But-2-ene-1,2,3-tricarboxylate + H2O (R04425, EC 4.2.1.99). Catalysed by aconitate hydratase A / 2-methylisocitrate dehydratase: acnA.
Oxaloacetate <=> L-Aspartate. L-Aspartate + 2-Oxoglutarate <=> Oxaloacetate + L-Glutamate (R00355, EC 2.6.1.1). Catalysed by aspartate aminotransferase: DSM14862_00954, aspB; aspartate aminotransferase: tyrB.
Glycine <=> 5-Aminolevulinate. Succinyl-CoA + Glycine <=> 5-Aminolevulinate + CoA + CO2 (R00830, EC 2.3.1.37). Catalysed by 5-aminolevulinate synthase: hemA (DSM14862_01239).
Sirohydrochlorin <=> Siroheme. Siroheme + 2 H+ <=> Fe2+ + Sirohydrochlorin (R02864, EC 4.99.1.4). Catalysed by uroporphyrin-III C-methyltransferase / precorrin-2 dehydrogenase / sirohydrochlorin ferrochelatase: cysG.
N-Acetyl-L-citrulline <=> L-Citrulline. N-Acetyl-L-citrulline + H2O <=> Acetate + L-Citrulline (R09107, EC 3.5.1.16). Catalysed by acetylornithine deacetylase: argE_1, ylmB, argE_3.
Anthraniloyl-CoA <=> 2-Methylquinolin-4-ol. Anthraniloyl-CoA + 2 Malonyl-CoA <=> 2-Methylquinolin-4-ol + 3 CO2 + 3 CoA (R12049, EC 2.3.1.-). Catalysed by acyl carrier protein: acpP_1 (DSM14862_01542), acpP_2 (DSM14862_01844).
Indoleglycerol phosphate <=> Indole. Indoleglycerol phosphate <=> Indole + D-Glyceraldehyde 3-phosphate (R02340, EC 4.2.1.20). Catalysed by tryptophan synthase alpha chain: trpA; tryptophan synthase beta chain: trpB.
2-Dehydropantoate <=> (R)-Pantoate. (R)-Pantoate + NADP+ <=> 2-Dehydropantoate + NADPH + H+ (R02472, EC 1.1.1.169). Catalysed by 2-dehydropantoate 2-reductase: DSM14862_02303.
Acetate <=> Acetyl phosphate. ATP + Acetate <=> ADP + Acetyl phosphate (R00315, EC 2.7.2.1). Catalysed by acetate kinase: ackA (DSM14862_03108).
Acetate <=> Acetyl-CoA. ATP + Acetate + CoA <=> AMP + Diphosphate + Acetyl-CoA (R00235, EC 6.2.1.1). Catalysed by acetyl-CoA synthetase: acsA_2 (DSM14862_01159), acsA_3 (DSM14862_02102).
5,10-Methylenetetrahydrofolate <=> 5-Methyltetrahydrofolate. 5-Methyltetrahydrofolate + NAD+ <=> 5,10-Methylenetetrahydrofolate + NADH + H+ (R07168, EC 1.5.1.54). Catalysed by methylenetetrahydrofolate reductase (NADH): DSM14862_01464, metF (DSM14862_02165).
Thiamin monophosphate <=> Thiamine. Thiamin monophosphate + H2O <=> Thiamine + Orthophosphate (R02135, EC 3.1.3.100). Catalysed by ribosome biogenesis GTPase / thiamine phosphate phosphatase: rsgA (DSM14862_01956).
Thiamine <=> Thiamin diphosphate. ATP + Thiamine <=> AMP + Thiamin diphosphate (R00619, EC 2.7.6.2). Catalysed by thiamine pyrophosphokinase: DSM14862_01001.
L-Tryptophan <=> Tryptamine. L-Tryptophan <=> Tryptamine + CO2 (R00685, EC 4.1.1.105, 4.1.1.28). Catalysed by aromatic-L-amino-acid/L-tryptophan decarboxylase: ddc_1 (DSM14862_01910), ddc_2 (DSM14862_02721).
2-trans,6-trans-Farnesal <=> Farnesoic acid. 2-trans,6-trans-Farnesal + NAD+ + H2O <=> Farnesoic acid + NADH + H+ (R08146, EC 1.2.1.3). Catalysed by aldehyde dehydrogenase (NAD+): aldA, ald_1, betB_2.
(S)-Malate <=> Glyoxylate. (S)-Malate + CoA <=> Acetyl-CoA + H2O + Glyoxylate (R00472, EC 2.3.3.9). Catalysed by malate synthase: glcB (DSM14862_01129).
5-Hydroxyisourate <=> 5-Hydroxy-2-oxo-4-ureido-2,5-dihydro-1H-imidazole-5-carboxylate. 5-Hydroxyisourate + H2O <=> 5-Hydroxy-2-oxo-4-ureido-2,5-dihydro-1H-imidazole-5-carboxylate (R06601, EC 3.5.2.17). Catalysed by 5-hydroxyisourate hydrolase: pucM (DSM14862_01474).
(S)-Allantoin <=> Allantoate. (S)-Allantoin + H2O <=> Allantoate (R02425, EC 3.5.2.5). Catalysed by allantoinase: pucL (DSM14862_01473).
Maleic acid <=> Fumarate (R01087, EC 5.2.1.1). Catalysed by maleate isomerase: DSM14862_03214.
L-Threonine <=> 2-Oxobutanoate. L-Threonine <=> 2-Oxobutanoate + Ammonia (R00996, EC 4.3.1.19). Catalysed by threonine dehydratase: ilvA, psdht, thadh, tdcB.
7,8-Dihydroneopterin 3'-triphosphate <=> 6-Pyruvoyltetrahydropterin. 7,8-Dihydroneopterin 3'-triphosphate <=> 6-Pyruvoyltetrahydropterin + Triphosphate (R04286, EC 4.2.3.12). Catalysed by 6-pyruvoyltetrahydropterin/6-carboxytetrahydropterin synthase: queD.
L-Tyrosine <=> Tyramine. L-Tyrosine <=> Tyramine + CO2 (R00736, EC 4.1.1.28). Catalysed by aromatic-L-amino-acid/L-tryptophan decarboxylase: ddc_1, ddc_2.
Ammonia <=> L-Glutamine. ATP + L-Glutamate + Ammonia <=> ADP + Orthophosphate + L-Glutamine (R00253, EC 6.3.1.2). Catalysed by glutamine synthetase: ipuC (DSM14862_00125), puuA_1 (DSM14862_00982), glnA (DSM14862_01994), puuA_2 (DSM14862_02578).
(2R)-3-Sulfolactate <=> 3-Sulfopyruvate. (2R)-3-Sulfolactate + NAD+ <=> 3-Sulfopyruvate + NADH + H+ (R07136, EC 1.1.1.37). Catalysed by malate dehydrogenase: mdh_2.
3-Oxopropanoate <=> Acetyl-CoA. 3-Oxopropanoate + CoA + NAD+ <=> Acetyl-CoA + CO2 + NADH + H+ (R00705, EC 1.2.1.18, 1.2.1.27). Catalysed by malonate-semialdehyde dehydrogenase (acetylating) / methylmalonate-semialdehyde dehydrogenase: bauC (DSM14862_01799).
3-Oxopropanoate <=> Acetyl-CoA. 3-Oxopropanoate + CoA + NADP+ <=> Acetyl-CoA + CO2 + NADPH + H+ (R00706, EC 1.2.1.18). Catalysed by malonate-semialdehyde dehydrogenase (acetylating) / methylmalonate-semialdehyde dehydrogenase: bauC.
O-Phospho-L-homoserine <=> L-Threonine. O-Phospho-L-homoserine + H2O <=> L-Threonine + Orthophosphate (R01466, EC 4.2.3.1). Catalysed by threonine synthase: thrC (DSM14862_00826).
Reduced FMN <=> FMN. Reduced FMN + NAD+ <=> FMN + NADH + H+ (R05705, EC 1.5.1.42). Catalysed by sulfoquinovose monooxygenase component: ntaB (DSM14862_02105).
Trimethylamine <=> 2-(Methylthio)ethanesulfonate. Trimethylamine + Coenzyme M <=> 2-(Methylthio)ethanesulfonate + Dimethylamine (R09124, EC 2.1.1.250). Catalysed by trimethylamine---corrinoid protein Co-methyltransferase: mtgB (DSM14862_01377).
Acetoacetate <=> (R)-3-Hydroxybutanoate. (R)-3-Hydroxybutanoate + NAD+ <=> Acetoacetate + NADH + H+ (R01361, EC 1.1.1.30). Catalysed by 3-hydroxybutyrate dehydrogenase: bdhA_1 (DSM14862_01414).
